Helicobacter pylori 26695_GCF_000307795.1.seed (wupeng1998/PEAR): Pantothenate and CoA biosynthesis
Organism: Helicobacter pylori 26695
16 reactions and 7 genes.
The model file names no subsystems; reactions are grouped by the subsystem or pathway that their identifiers have in BiGG, VMH, KEGG or MetaCyc, so a group may be only a fragment of its pathway.

1. CoA:apo-[acyl-carrier-protein] pantetheinephosphotransferase, EC 2.7.8.-, 2.7.8.7
   CoA + apo-ACP ⇌ Adenosine 3-5-bisphosphate + ACP  (cytosol)
   Genes: WP_000579175.1

2. ATP:pantothenate 4'-phosphotransferase, EC 2.7.1.33
   ATP + PAN → ADP + H+ + 4-phosphopantothenate  (cytosol)
   Genes: WP_001111589.1

3. (R)-4'-Phosphopantothenate:L-cysteine ligase, EC 6.3.2.5
   CTP + L-Cysteine + 4-phosphopantothenate → PPi + CMP + 2 H+ + (R)-4'-Phosphopantothenoyl-L-cysteine  (cytosol)
   Genes: WP_001009984.1

4. N-[(R)-4'-Phosphopantothenoyl]-L-cysteine carboxy-lyase, EC 4.1.1.36
   H+ + (R)-4'-Phosphopantothenoyl-L-cysteine → CO2 + Phosphopantetheine  (cytosol)
   Genes: WP_001009984.1

5. ATP:pantetheine-4'-phosphate adenylyltransferase, EC 2.7.7.3
   ATP + Phosphopantetheine → PPi + Dephospho-CoA  (cytosol)
   Genes: WP_001169234.1

6. ATP:dephospho-CoA 3'-phosphotransferase, EC 2.7.1.24
   ATP + Dephospho-CoA → ADP + CoA + H+  (cytosol)
   Genes: WP_000243282.1

7. (R)-4'-Phosphopantothenate:L-cysteine ligase, EC 6.3.2.5, 6.3.2.51
   ATP + L-Cysteine + 4-phosphopantothenate → PPi + AMP + 2 H+ + (R)-4'-Phosphopantothenoyl-L-cysteine  (cytosol)
   Genes: WP_001009984.1

8. ATP:pantothenate 4'-phosphotransferase, EC 2.7.1.33
   ATP + N-Pantothenoylcysteine → ADP + H+ + (R)-4'-Phosphopantothenoyl-L-cysteine  (cytosol)
   Genes: WP_001111589.1

9. ATP:pantothenate 4'-phosphotransferase, EC 2.7.1.33, 2.7.1.34
   ATP + Pantetheine → ADP + H+ + Phosphopantetheine  (cytosol)
   Genes: WP_001111589.1

10. pyruvate:pyruvate acetaldehydetransferase (decarboxylating), EC 2.2.1.6
   2 Pyruvate + H+ → CO2 + ALCTT  (cytosol)

11. 2,3-Dihydroxy-3-methylbutanoate:NADP+ oxidoreductase (isomerizing), EC 1.1.1.86
   NADPH + H+ + ALCTT ⇌ NADP + 2,3-Dihydroxy-isovalerate  (cytosol)
   Genes: WP_001207734.1

12. 2,3-Dihydroxy-3-methylbutanoate hydro-lyase, EC 4.2.1.9
   2,3-Dihydroxy-isovalerate → H2O + 3-Methyl-2-oxobutanoate  (cytosol)

13. 5,10-Methylenetetrahydrofolate:3-methyl-2-oxobutanoate hydroxymethyltransferase, EC 2.1.2.11
   H2O + 3-Methyl-2-oxobutanoate + 5-10-Methylenetetrahydrofolate ⇌ Tetrahydrofolate + 2-Dehydropantoate  (cytosol)
   Genes: WP_000062669.1

14. (R)-Pantoate:NADP+ 2-oxidoreductase, EC 1.1.1.169
   NADPH + H+ + 2-Dehydropantoate → NADP + Pantoate  (cytosol)

15. ATP:(R)-pantoate 4-phosphotransferase, EC 2.7.1.169
   ATP + Pantoate → ADP + H+ + (2R)-2-hydroxy-3,3-dimethyl-4-(phosphonatooxy)butanoate  (cytosol)

16. (R)-4-phosphopantoate:beta-alanine ligase (AMP-forming), EC 6.3.2.36
   (2R)-2-hydroxy-3,3-dimethyl-4-(phosphonatooxy)butanoate + ATP + beta-Alanine → PPi + AMP + 2 H+ + 4-phosphopantothenate  (cytosol)

Genes: WP_001009984.1, WP_000243282.1, WP_001169234.1, WP_000579175.1, WP_001111589.1, WP_000062669.1, WP_001207734.1